Phenylalanine, tyrosine and tryptophan biosynthesis - Escherichia coli DH1
KEGG pathway edh00400
Organism: Escherichia coli DH1 (Prokaryotes > Bacteria > Enterobacteria > Escherichia)
Projected from a reference pathway through KEGG orthologs, so not all of it need apply to this organism.
Class: Metabolism > Amino acid metabolism

[Shikimate pathway, phosphoenolpyruvate + erythrose-4P => chorismate (module M00022, complete in this genome)]
Step 1: Phosphoenolpyruvate + D-Erythrose 4-phosphate => 2-Dehydro-3-deoxy-D-arabino-heptonate 7-phosphate. Phosphoenolpyruvate + D-Erythrose 4-phosphate + H2O <=> 2-Dehydro-3-deoxy-D-arabino-heptonate 7-phosphate + Orthophosphate (R01826, EC 2.5.1.54). Catalysed by 3-deoxy-7-phosphoheptulonate synthase: EcDH1_1073, EcDH1_1938, EcDH1_2888.
Step 2: 2-Dehydro-3-deoxy-D-arabino-heptonate 7-phosphate => 3-Dehydroquinate. 2-Dehydro-3-deoxy-D-arabino-heptonate 7-phosphate <=> 3-Dehydroquinate + Orthophosphate (R03083, EC 4.2.3.4). Catalysed by 3-dehydroquinate synthase: EcDH1_0324.
Step 3: 3-Dehydroquinate <=> 3-Dehydroshikimate. 3-Dehydroquinate <=> 3-Dehydroshikimate + H2O (R03084, EC 4.2.1.10). Catalysed by 3-dehydroquinate dehydratase I: EcDH1_1949.
Step 4: 3-Dehydroshikimate <=> Shikimate. Shikimate + NADP+ <=> 3-Dehydroshikimate + NADPH + H+ (R02413, EC 1.1.1.25, 1.1.1.282). Catalysed by shikimate dehydrogenase: EcDH1_0432; quinate/shikimate dehydrogenase: EcDH1_1950.
Step 5: Shikimate => Shikimate 3-phosphate. ATP + Shikimate <=> ADP + Shikimate 3-phosphate (R02412, EC 2.7.1.71). Catalysed by shikimate kinase: EcDH1_0323, EcDH1_3220.
Step 6: Shikimate 3-phosphate <=> 5-O-(1-Carboxyvinyl)-3-phosphoshikimate. Phosphoenolpyruvate + Shikimate 3-phosphate <=> Orthophosphate + 5-O-(1-Carboxyvinyl)-3-phosphoshikimate (R03460, EC 2.5.1.19). Catalysed by 3-phosphoshikimate 1-carboxyvinyltransferase: EcDH1_2735.
Step 7: 5-O-(1-Carboxyvinyl)-3-phosphoshikimate => Chorismate. 5-O-(1-Carboxyvinyl)-3-phosphoshikimate <=> Chorismate + Orthophosphate (R01714, EC 4.2.3.5). Catalysed by chorismate synthase: EcDH1_1327.

[Tryptophan biosynthesis, chorismate => tryptophan (module M00023, complete in this genome)]
Step 1: Chorismate => Anthranilate. Chorismate + Ammonia <=> Anthranilate + Pyruvate + H2O (R00985, EC 4.1.3.27). Catalysed by anthranilate synthase component I: EcDH1_2384; anthranilate synthase/phosphoribosyltransferase: EcDH1_2385. Alternatively: Chorismate + L-Glutamine <=> Anthranilate + Pyruvate + L-Glutamate (R00986, EC 4.1.3.27). Catalysed by anthranilate synthase component I: EcDH1_2384; anthranilate synthase/phosphoribosyltransferase: EcDH1_2385.
Step 2: Anthranilate <=> N-(5-Phospho-D-ribosyl)anthranilate. N-(5-Phospho-D-ribosyl)anthranilate + Diphosphate <=> Anthranilate + 5-Phospho-alpha-D-ribose 1-diphosphate (R01073, EC 2.4.2.18). Catalysed by anthranilate synthase/phosphoribosyltransferase: EcDH1_2385.
Step 3: N-(5-Phospho-D-ribosyl)anthranilate <=> 1-(2-Carboxyphenylamino)-1-deoxy-D-ribulose 5-phosphate (R03509, EC 5.3.1.24). Catalysed by indole-3-glycerol phosphate synthase / phosphoribosylanthranilate isomerase: EcDH1_2386.
Step 4: 1-(2-Carboxyphenylamino)-1-deoxy-D-ribulose 5-phosphate <=> Indoleglycerol phosphate. 1-(2-Carboxyphenylamino)-1-deoxy-D-ribulose 5-phosphate <=> Indoleglycerol phosphate + CO2 + H2O (R03508, EC 4.1.1.48). Catalysed by indole-3-glycerol phosphate synthase / phosphoribosylanthranilate isomerase: EcDH1_2386.
Step 5: Indoleglycerol phosphate <=> L-Tryptophan. L-Serine + Indoleglycerol phosphate <=> L-Tryptophan + D-Glyceraldehyde 3-phosphate + H2O (R02722, EC 4.2.1.20). Catalysed by tryptophan synthase alpha chain: EcDH1_2388; tryptophan synthase beta chain: EcDH1_2387.

[Phenylalanine biosynthesis, chorismate => phenylpyruvate => phenylalanine (module M00024, complete in this genome)]
Step 1: Chorismate <=> Prephenate (R01715, EC 5.4.99.5). Catalysed by chorismate mutase / prephenate dehydratase: EcDH1_1075; chorismate mutase / prephenate dehydrogenase: EcDH1_1074.
Step 2: Prephenate => Phenylpyruvate. Prephenate <=> Phenylpyruvate + H2O + CO2 (R01373, EC 4.2.1.51). Catalysed by chorismate mutase / prephenate dehydratase: EcDH1_1075.
Step 3: Phenylpyruvate <=> L-Phenylalanine. L-Phenylalanine + 2-Oxoglutarate <=> Phenylpyruvate + L-Glutamate (R00694, EC 2.6.1.1, 2.6.1.57, 2.6.1.9). Catalysed by aspartate aminotransferase: EcDH1_2715; histidinol-phosphate aminotransferase: EcDH1_1636; aromatic-amino-acid transaminase: EcDH1_3939.

[Tyrosine biosynthesis, chorismate => HPP => tyrosine (module M00025, complete in this genome)]
Step 1: Chorismate <=> Prephenate. Reaction R01715 (EcDH1_1075, EcDH1_1074), as in step 1 of module M00024.
Step 2: Prephenate <=> 3-(4-Hydroxyphenyl)pyruvate. Prephenate + NAD+ <=> 3-(4-Hydroxyphenyl)pyruvate + CO2 + NADH + H+ (R01728, EC 1.3.1.12). Catalysed by chorismate mutase / prephenate dehydrogenase: EcDH1_1074.
Step 3: 3-(4-Hydroxyphenyl)pyruvate <=> L-Tyrosine. L-Tyrosine + 2-Oxoglutarate <=> 3-(4-Hydroxyphenyl)pyruvate + L-Glutamate (R00734, EC 2.6.1.1, 2.6.1.57, 2.6.1.9). Catalysed by aspartate aminotransferase: EcDH1_2715; histidinol-phosphate aminotransferase: EcDH1_1636; aromatic-amino-acid transaminase: EcDH1_3939.

[Further reactions]
Prephenate => L-Arogenate. Oxaloacetate + L-Arogenate <=> L-Aspartate + Prephenate (R01731, EC 2.6.1.57). Catalysed by aromatic-amino-acid transaminase: EcDH1_3939.
L-Arogenate => L-Phenylalanine. L-Arogenate <=> L-Phenylalanine + H2O + CO2 (R00691, EC 4.2.1.51). Catalysed by chorismate mutase / prephenate dehydratase: EcDH1_1075.
Shikimate <=> 3-Dehydroshikimate. Shikimate + NAD+ <=> 3-Dehydroshikimate + NADH + H+ (R06847, EC 1.1.1.282). Catalysed by quinate/shikimate dehydrogenase: EcDH1_1950.
Indoleglycerol phosphate <=> Indole. Indoleglycerol phosphate <=> Indole + D-Glyceraldehyde 3-phosphate (R02340, EC 4.2.1.20). Catalysed by tryptophan synthase alpha chain: EcDH1_2388; tryptophan synthase beta chain: EcDH1_2387.
Indole => L-Tryptophan. L-Serine + Indole <=> L-Tryptophan + H2O (R00674, EC 4.2.1.20). Catalysed by tryptophan synthase alpha chain: EcDH1_2388; tryptophan synthase beta chain: EcDH1_2387.
Quinate <=> 3-Dehydroquinate. Quinate + NAD+ <=> 3-Dehydroquinate + NADH + H+ (R01872, EC 1.1.1.282). Catalysed by quinate/shikimate dehydrogenase: EcDH1_1950.
Quinate <=> 3-Dehydroquinate. Quinate + NADP+ <=> 3-Dehydroquinate + NADPH + H+ (R06846, EC 1.1.1.282). Catalysed by quinate/shikimate dehydrogenase: EcDH1_1950.

[Modules complete in this genome]
Shikimate pathway, phosphoenolpyruvate + erythrose-4P => chorismate (M00022)
Tryptophan biosynthesis, chorismate => tryptophan (M00023)
Phenylalanine biosynthesis, chorismate => phenylpyruvate => phenylalanine (M00024)
Tyrosine biosynthesis, chorismate => HPP => tyrosine (M00025)
